Thiamine metabolism in Oceanobacillus iheyensis HTE831
Subsystem of KBase model GCF_000011245.1, a genome-scale metabolic model of Oceanobacillus iheyensis HTE831. It holds 8 reactions and 8 genes.
The model file names no subsystems; reactions are grouped by the subsystem or pathway that their identifiers have in BiGG, VMH, KEGG or MetaCyc, so a group may be only a fragment of its pathway.

1. ATP:thiamine diphosphotransferase (rxn00440_c0), EC 2.7.6.2
   ATP + Thiamin <=> AMP + TPP + H+  (cytosol)
   Genes: OB_RS07840

2. ATP:thiamin-phosphate phosphotransferase (rxn00438_c0), EC 2.7.4.16
   ATP + H+ + Thiamine phosphate <=> ADP + TPP  (cytosol)
   Genes: OB_RS03540

3. Thiamin hydrolase (rxn01537_c0), EC 3.5.99.2
   H2O + Thiamin => H+ + Toxopyrimidine + 4-Methyl-5--2-hydroxyethyl-thiazole  (cytosol)
   Genes: OB_RS02590 and OB_RS03510

4. ATP:4-amino-5-hydroxymethyl-2-methylpyrimidine 5-phosphotransferase (rxn02484_c0), EC 2.7.1.49
   ATP + Toxopyrimidine <=> ADP + H+ + 4-Amino-5-phosphomethyl-2-methylpyrimidine  (cytosol)
   Genes: OB_RS02585

5. ATP:4-amino-2-methyl-5-phosphomethylpyrimidine phosphotransferase (rxn03108_c0), EC 2.7.4.7
   ATP + H+ + 4-Amino-5-phosphomethyl-2-methylpyrimidine <=> ADP + 4-Amino-2-methyl-5-diphosphomethylpyrimidine  (cytosol)
   Genes: OB_RS02585

6. 2-methyl-4-amino-5-hydroxymethylpyrimidine-diphosphate:4-methyl-5-(2-phosphoethyl)-thiazole 2-methyl-4-aminopyridine-5-methenyltransferase (rxn02305_c0), EC 2.5.1.3
   4-Methyl-5--2-phosphoethyl-thiazole + 4-Amino-2-methyl-5-diphosphomethylpyrimidine <=> PPi + Thiamine phosphate  (cytosol)
   Genes: OB_RS02575

7. ATP:4-methyl-5-(2-hydroxyethyl)-thiazole 2-phosphotransferase (rxn03075_c0), EC 2.7.1.50
   ATP + 4-Methyl-5--2-hydroxyethyl-thiazole <=> ADP + H+ + 4-Methyl-5--2-phosphoethyl-thiazole  (cytosol)
   Genes: OB_RS03520 and OB_RS02580

8. 1-Deoxy-D-xylulose-5-phosphate pyruvate-lyase (carboxylating) (rxn03909_c0), EC 2.2.1.7
   Pyruvate + H+ + Glyceraldehyde3-phosphate => CO2 + 1-deoxy-D-xylulose5-phosphate  (cytosol)

Genes: OB_RS02575, OB_RS02585, OB_RS07840, OB_RS02590, OB_RS03510, OB_RS03520, OB_RS02580, OB_RS03540